A KEGG organism pathway
Organism: Winogradskyella sp. J14-2 (Prokaryotes > Bacteria > Bacteroidota > Winogradskyella)
Derived from the reference map by orthology, which does not show that the pathway is active here.

[Reaction sequence 1 (genes listed for only part of it)]
(1) UDP-N-acetyl-alpha-D-glucosamine => UDP-3-O-(3-hydroxytetradecanoyl)-N-acetylglucosamine. (3R)-3-Hydroxytetradecanoyl-[acyl-carrier protein] + UDP-N-acetyl-alpha-D-glucosamine <=> Acyl-carrier protein + UDP-3-O-(3-hydroxytetradecanoyl)-N-acetylglucosamine (R04567, EC 2.3.1.129). Catalysed by UDP-N-acetylglucosamine acyltransferase: BWZ20_01925.
(2) UDP-3-O-(3-hydroxytetradecanoyl)-N-acetylglucosamine => UDP-3-O-(3-hydroxytetradecanoyl)-D-glucosamine. UDP-3-O-(3-hydroxytetradecanoyl)-N-acetylglucosamine + H2O <=> UDP-3-O-(3-hydroxytetradecanoyl)-D-glucosamine + Acetate (R04587, EC 3.5.1.108). Catalysed by UDP-3-O-[3-hydroxymyristoyl] N-acetylglucosamine deacetylase / 3-hydroxyacyl-[acyl-carrier-protein] dehydratase: BWZ20_01930.
(3) UDP-3-O-(3-hydroxytetradecanoyl)-D-glucosamine => UDP-2,3-bis(3-hydroxytetradecanoyl)glucosamine. UDP-3-O-(3-hydroxytetradecanoyl)-D-glucosamine + (3R)-3-Hydroxytetradecanoyl-[acyl-carrier protein] <=> UDP-2,3-bis(3-hydroxytetradecanoyl)glucosamine + Acyl-carrier protein (R04550, EC 2.3.1.191). Catalysed by UDP-3-O-[3-hydroxymyristoyl] glucosamine N-acyltransferase: BWZ20_01915, BWZ20_01935.
(4) UDP-2,3-bis(3-hydroxytetradecanoyl)glucosamine => Lipid X. UDP-2,3-bis(3-hydroxytetradecanoyl)glucosamine + H2O <=> UMP + Lipid X (R04549, EC 3.6.1.54). Catalysed by UDP-2,3-diacylglucosamine hydrolase: BWZ20_08740.
(5) UDP-2,3-bis(3-hydroxytetradecanoyl)glucosamine + Lipid X => Lipid A disaccharide. UDP-2,3-bis(3-hydroxytetradecanoyl)glucosamine + Lipid X <=> UDP + Lipid A disaccharide (R04606, EC 2.4.1.182). Catalysed by lipid-A-disaccharide synthase: BWZ20_06515.
(6) Lipid A disaccharide => 2,3,2'3'-Tetrakis(3-hydroxytetradecanoyl)-D-glucosaminyl-1,6-beta-D-glucosamine 1,4'-bisphosphate. ATP + Lipid A disaccharide <=> ADP + 2,3,2'3'-Tetrakis(3-hydroxytetradecanoyl)-D-glucosaminyl-1,6-beta-D-glucosamine 1,4'-bisphosphate (R04657, EC 2.7.1.130). Catalysed by tetraacyldisaccharide 4'-kinase: BWZ20_06035.
(7) 2,3,2'3'-Tetrakis(3-hydroxytetradecanoyl)-D-glucosaminyl-1,6-beta-D-glucosamine 1,4'-bisphosphate => 3-Deoxy-D-manno-octulosonyl-lipid IV(A). 2,3,2'3'-Tetrakis(3-hydroxytetradecanoyl)-D-glucosaminyl-1,6-beta-D-glucosamine 1,4'-bisphosphate + CMP-3-deoxy-D-manno-octulosonate <=> 3-Deoxy-D-manno-octulosonyl-lipid IV(A) + CMP (R04658, EC 2.4.99.12). Catalysed by 3-deoxy-D-manno-octulosonic-acid transferase: BWZ20_11085.
(8) 3-Deoxy-D-manno-octulosonyl-lipid IV(A) => KDO2-lipid IVA. 3-Deoxy-D-manno-octulosonyl-lipid IV(A) + CMP-3-deoxy-D-manno-octulosonate <=> KDO2-lipid IVA + CMP (R05074, EC 2.4.99.13). Catalysed by 3-deoxy-D-manno-octulosonic-acid transferase: BWZ20_11085.
(9) KDO2-lipid IVA => Lauroyl-KDO2-lipid IV(A). Dodecanoyl-[acyl-carrier protein] + KDO2-lipid IVA <=> Lauroyl-KDO2-lipid IV(A) + Acyl-carrier protein (R05146, EC 2.3.1.241). Catalysed by Kdo2-lipid IVA lauroyltransferase/acyltransferase: BWZ20_00840.
(10) Lauroyl-KDO2-lipid IV(A) => KDO2-lipid A. Reaction R05075. No gene is listed for this step.

[Further reactions]
- D-Arabinose 5-phosphate => 3-Deoxy-D-manno-octulosonate 8-phosphate. 3-Deoxy-D-manno-octulosonate 8-phosphate + Orthophosphate <=> Phosphoenolpyruvate + D-Arabinose 5-phosphate + H2O (R03254, EC 2.5.1.55). Catalysed by 2-dehydro-3-deoxyphosphooctonate aldolase (KDO 8-P synthase): BWZ20_05140.
- 3-Deoxy-D-manno-octulosonate 8-phosphate => 3-Deoxy-D-manno-octulosonate. 3-Deoxy-D-manno-octulosonate 8-phosphate + H2O <=> 3-Deoxy-D-manno-octulosonate + Orthophosphate (R03350, EC 3.1.3.45). Catalysed by 3-deoxy-D-manno-octulosonate 8-phosphate phosphatase (KDO 8-P phosphatase): BWZ20_14660.
- 3-Deoxy-D-manno-octulosonate => CMP-3-deoxy-D-manno-octulosonate. CTP + 3-Deoxy-D-manno-octulosonate <=> Diphosphate + CMP-3-deoxy-D-manno-octulosonate (R03351, EC 2.7.7.38). Catalysed by 3-deoxy-manno-octulosonate cytidylyltransferase (CMP-KDO synthetase): BWZ20_01380.
- Octadecanoyl-[acyl-carrier protein] + H. pylori KDO2-lipid IVA <=> Stearoyl-KDO2-lipid IVA + Acyl-carrier protein (R12193, EC 2.3.1.-). Catalysed by Kdo2-lipid IVA lauroyltransferase/acyltransferase: BWZ20_00840.
- D-Arabinose 5-phosphate <=> D-Ribulose 5-phosphate (R01530, EC 5.3.1.13). Catalysed by arabinose-5-phosphate isomerase: BWZ20_04090.
- 3-Deoxy-D-manno-octulosonyl-lipid IV(A) + CMP-3-deoxy-D-manno-octulosonate <=> Di[3-deoxy-D-manno-octulosonyl]-lipid IV(A) + CMP (R06285, EC 2.4.99.13). Catalysed by 3-deoxy-D-manno-octulosonic-acid transferase: BWZ20_11085.

[Other genes on the map]
- BWZ20_13140: glycosyltransferase [K02843; EC 2.4.99.24]
- BWZ20_09330: hypothetical protein [K02847; EC 2.4.99.26]

This pathway is Lipopolysaccharide biosynthesis - Winogradskyella sp. J14-2.
KEGG pathway wij00540
Class: Metabolism > Glycan biosynthesis and metabolism
